One subsystem of SRR9205578.asm1 (Gibbons-Lab/2021_microbiome_course_data), a genome-scale metabolic model of an organism or community that the file does not name: 3 reactions and 5 genes.
The model file names no subsystems; reactions are grouped by the subsystem or pathway that their identifiers have in BiGG, VMH, KEGG or MetaCyc, so a group may be only a fragment of its pathway.

1. Acid phosphatase (FMN), EC 3.1.3.102, 3.1.3.2
   FMN C17H19N4O9P + H2O => Phosphate + Riboflavin C17H20N4O6  (cytosol)
   Genes: k141_23_176 or k141_6_164

2. GTP cyclohydrolase II
   GTP + 3 H2O => 2 5 Diamino 6 hydroxy 4 5 phosphoribosylamino pyrimidine + Formate + 2 H+ + Diphosphate  (cytosol)
   Genes: k141_19_173

3. Diaminohydroxyphosphoribosylaminopyrimidine deaminase
   2 5 Diamino 6 hydroxy 4 5 phosphoribosylamino pyrimidine + H2O + H+ => 5-Amino-6-(5'-phosphoribosylamino)uracil + Ammonium  (cytosol)
   Genes: k141_11_56 or k141_6_243

Subsystem: Riboflavin metabolism